modelPP_Inulinase (edkerk/pcSecYeastSpecies): Reactions with no subsystem (part 77 of 128)
Organism: Komagataella phaffii GS115
18092 reactions and 849 genes.

13637. PAS_chr3_0741_ERNG_FLIII_NG_Rot2p_complex ER Glycan trimming III (PAS_chr3_0741_ERNG_FLIII_NG_sec_Rot2p_complex)
   3 H2O + PAS_chr3_0741_G1M9 → 3 D-Glucose + PAS_chr3_0741_M9  (endoplasmic reticulum)

13638. PAS_chr3_0741_ERNG_FLIV_NG_Mns1p_complex ER demanosylation I (PAS_chr3_0741_ERNG_FLIV_NG_sec_Mns1p_complex)
   3 H2O + PAS_chr3_0741_M9 → 3 D-Mannose + PAS_chr3_0741_M8  (endoplasmic reticulum)

13639. PAS_chr3_0741_M8_COPII_TransM_ERGL1B_sec_Sec12p_Sar1p_Sec23p_Sec24p_Bet1p_Bos1p_complex Pre budding complex forming for soluble proteins (PAS_chr3_0741_COPII_TransM_ERGL1B_sec_Sec12p_Sar1p_Sec23p_Sec24p_Bet1p_Bos1p_complex)
   H2O + GTP + PAS_chr3_0741_M8 → Phosphate + H+ + GDP + PAS_chr3_0741_M8_COP_coated  (endoplasmic reticulum)

13640. PAS_chr3_0741_M8_COPII_TransM_ERGL1B_sec_Sec12p_Sar1p_Shl23p_Lst1p_Bet1p_Bos1p_complex Pre budding complex forming for soluble proteins (PAS_chr3_0741_COPII_TransM_ERGL1B_sec_Sec12p_Sar1p_Shl23p_Lst1p_Bet1p_Bos1p_complex)
   H2O + GTP + PAS_chr3_0741_M8 → Phosphate + H+ + GDP + PAS_chr3_0741_M8_COP_coated  (endoplasmic reticulum)

13641. PAS chr3 0741 M9 ERAD misfold sec Kar2p complex (PAS_chr3_0741_misfold_ERAD_sec_Kar2p_complex)
   12 ATP + 12 H2O + PAS_chr3_0741_M9 → 12 ADP + 12 Phosphate + 12 H+ + PAS_chr3_0741_M9_misf  (endoplasmic reticulum)

13642. PAS chr3 0741 M9 ERAD2B (PAS_chr3_0741_ERAD2B)
   PAS_chr3_0741_M9_misf → PAS_chr3_0741_M9_misf_G1  (endoplasmic reticulum)

13643. PAS_chr3_0741_M9_ER demanosylation_s_ERAD3A_sec_Mns1p_complex (PAS_chr3_0741_ERAD3A_sec_Mns1p_complex)
   3 H2O + PAS_chr3_0741_M9_misf_G1 → 3 D-Mannose + PAS_chr3_0741_M9_misf_G2  (endoplasmic reticulum)

13644. PAS_chr3_0741_M9_ERNG_FL_NG_Htm1p_Pdi1P complex ER demanosylation (PAS_chr3_0741_ERAD4A_sec_Mnl1p_Pdi1p_complex)
   3 H2O + PAS_chr3_0741_M9_misf_G2 → 3 D-Mannose + PAS_chr3_0741_M9_misf_G3  (endoplasmic reticulum)

13645. PAS chr3 0741 M9 GPImisfoldII (PAS_chr3_0741_ERAD5B)
   PAS_chr3_0741_M9_misf_G3 → PAS_chr3_0741_M9_misf_G4  (endoplasmic reticulum)

13646. PAS chr3 0741 M9 sec Ubc6p Ubc7p Hrd1p Hrd3p Der1p complex (PAS_chr3_0741_ERADM_sec_Ubc6p_Ubc7p_Hrd1p_Hrd3p_Der1p_complex)
   PAS_chr3_0741_M9_misf_G4 → PAS_chr3_0741_M9_misf_G5  (endoplasmic reticulum)

13647. PAS chr3 0741 M9 ERADM2 sec Ubc6p Ubc7p Doa10p complex (PAS_chr3_0741_ERADM2_sec_Ubc6p_Ubc7p_Doa10p_complex)
   PAS_chr3_0741_M9_misf_G4 → PAS_chr3_0741_M9_misf_G5  (endoplasmic reticulum)

13648. PAS chr3 0741 M9 cycle accumulation (PAS_chr3_0741_cycle_accumulation)
   PAS_chr3_0741_M9_misf → PAS_chr3_0741_M9_misf2  (endoplasmic reticulum)

13649. PAS chr3 0741 M9 cycle accumulation sec acc kar2p complex (PAS_chr3_0741_cycle_accumulation_sec_acc_Kar2p_complex)
   120 ATP + 120 H2O + PAS_chr3_0741_M9_misf2 → 120 ADP + 120 Phosphate + 120 H+ + PAS_chr3_0741_M9_misfolding_acc  (endoplasmic reticulum)

13650. PAS_chr3_0743 folding into c (PAS_chr3_0743_folding_c)
   PAS_chr3_0743_peptide → PAS_chr3_0743_folding  (cytoplasm)

13651. PAS_chr3_0743 Misfolding (PAS_chr3_0743_misfold_c)
   PAS_chr3_0743_folding → PAS_chr3_0743_misfolding  (cytoplasm)

13652. PAS_chr3_0743 Misfolding (PAS_chr3_0743_degradation_misfolding_c)
   PAS_chr3_0743_misfolding → PAS_chr3_0743_subunit  (cytoplasm)

13653. r_PAS_chr3_0743_subunit_degradation
   382 H2O + 382 ATP + PAS_chr3_0743_subunit → 382 H+ + 382 Phosphate + 8 L-Glutamine + 19 L-Glutamate + 382 ADP + 3 L-Methionine + 24 L-Serine + 27 L-Alanine + 17 L-Aspartate + 21 Glycine + 14 L-Asparagine + 12 L-Arginine + L-Tryptophan + 14 L-Phenylalanine + 19 L-Lysine + 10 L-Tyrosine + 13 L-Threonine + 3 L-Cysteine + 22 L-Leucine + 7 L-Histidine + 21 L-Valine + 14 L-Proline + 26 L-Isoleucine  (cytoplasm)

13654. PAS_chr3_0744 folding into c (PAS_chr3_0744_folding_c)
   PAS_chr3_0744_peptide → PAS_chr3_0744_folding  (cytoplasm)

13655. PAS_chr3_0744 Misfolding (PAS_chr3_0744_misfold_c)
   PAS_chr3_0744_folding → PAS_chr3_0744_misfolding  (cytoplasm)

13656. PAS_chr3_0744 Misfolding (PAS_chr3_0744_degradation_misfolding_c)
   PAS_chr3_0744_misfolding → PAS_chr3_0744_subunit  (cytoplasm)

13657. r_PAS_chr3_0744_subunit_degradation
   414 H2O + 414 ATP + PAS_chr3_0744_subunit → 414 H+ + 414 Phosphate + 11 L-Glutamine + 20 L-Glutamate + 414 ADP + 2 L-Methionine + 17 L-Serine + 23 L-Alanine + 22 L-Aspartate + 21 Glycine + 17 L-Asparagine + 15 L-Arginine + 5 L-Tryptophan + 15 L-Phenylalanine + 21 L-Lysine + 13 L-Tyrosine + 9 L-Threonine + L-Cysteine + 44 L-Leucine + 9 L-Histidine + 21 L-Valine + 15 L-Proline + 19 L-Isoleucine  (cytoplasm)

13658. PAS_chr3_0745_Post_translation_PSTA_sec_RAC_complex
   PAS_chr3_0745_peptide → PAS_chr3_0745_translocate_1  (cytoplasm)

13659. PAS_chr3_0745_Post_translation_PSTA_sec_Ssa1_Ydj1_Snl1_complex
   H2O + ATP + PAS_chr3_0745_translocate_1 → H+ + Phosphate + ADP + PAS_chr3_0745_translocate_2  (cytoplasm)

13660. PAS_chr3_0745_Post_translation_PSTA_sec_SEC61SEC63C_complex
   PAS_chr3_0745_translocate_2 → PAS_chr3_0745_translocate_3  (cytoplasm)

13661. PAS_chr3_0754 folding into c (PAS_chr3_0754_folding_c)
   PAS_chr3_0754_peptide → PAS_chr3_0754_folding  (cytoplasm)

13662. PAS_chr3_0754 Misfolding (PAS_chr3_0754_misfold_c)
   PAS_chr3_0754_folding → PAS_chr3_0754_misfolding  (cytoplasm)

13663. PAS_chr3_0754 Misfolding (PAS_chr3_0754_degradation_misfolding_c)
   PAS_chr3_0754_misfolding → PAS_chr3_0754_subunit  (cytoplasm)

13664. r_PAS_chr3_0754_subunit_degradation
   1393 H2O + 1393 ATP + PAS_chr3_0754_subunit → 1393 H+ + 1393 Phosphate + 42 L-Glutamine + 91 L-Glutamate + 1393 ADP + 15 L-Methionine + 67 L-Serine + 77 L-Alanine + 61 L-Aspartate + 61 Glycine + 43 L-Asparagine + 42 L-Arginine + 22 L-Tryptophan + 44 L-Phenylalanine + 103 L-Lysine + 38 L-Tyrosine + 57 L-Threonine + 11 L-Cysteine + 93 L-Leucine + 19 L-Histidine + 63 L-Valine + 54 L-Proline + 70 L-Isoleucine  (cytoplasm)

13665. PAS_chr3_0756_Post_translation_PSTA_sec_RAC_complex
   PAS_chr3_0756_peptide → PAS_chr3_0756_translocate_1  (cytoplasm)

13666. PAS_chr3_0756_Post_translation_PSTA_sec_Ssa1_Ydj1_Snl1_complex
   H2O + ATP + PAS_chr3_0756_translocate_1 → H+ + Phosphate + ADP + PAS_chr3_0756_translocate_2  (cytoplasm)

13667. PAS_chr3_0756_Post_translation_PSTA_sec_SEC61SEC63C_complex
   PAS_chr3_0756_translocate_2 → PAS_chr3_0756_translocate_3  (cytoplasm)

13668. PAS_chr3_0756_ERNG_NG_OSTC_complex ER N-glycosylation (PAS_chr3_0756_ERNG_NG_sec_OSTC_complex)
   (Glc)3(GlcNAc)2(Man)9(PP-Dol)1 + PAS_chr3_0756 → Dolichyl phosphate + PAS_chr3_0756_G3M9  (endoplasmic reticulum)

13669. PAS_chr3_0756_ERNG_FLI_NG_Cwh41p_complex ER Glycan trimming I (PAS_chr3_0756_ERNG_FLI_NG_sec_Cwh41p_complex)
   H2O + PAS_chr3_0756_G3M9 → D-Glucose + PAS_chr3_0756_G2M9  (endoplasmic reticulum)

13670. PAS_chr3_0756_ERNG_FLII_NG_Rot2p_complex ER Glycan trimming II (PAS_chr3_0756_ERNG_FLII_NG_sec_Rot2p_complex)
   H2O + PAS_chr3_0756_G2M9 → D-Glucose + PAS_chr3_0756_G1M9  (endoplasmic reticulum)

13671. PAS_chr3_0756_ERNG_FLIII_NG_Rot2p_complex ER Glycan trimming III (PAS_chr3_0756_ERNG_FLIII_NG_sec_Rot2p_complex)
   H2O + PAS_chr3_0756_G1M9 → D-Glucose + PAS_chr3_0756_M9  (endoplasmic reticulum)

13672. PAS_chr3_0756_ERNG_FLIV_NG_Mns1p_complex ER demanosylation I (PAS_chr3_0756_ERNG_FLIV_NG_sec_Mns1p_complex)
   H2O + PAS_chr3_0756_M9 → D-Mannose + PAS_chr3_0756_M8  (endoplasmic reticulum)

13673. PAS_chr3_0756_M8_COPII_TransM_ERGL1B_sec_Sec12p_Sar1p_Sec23p_Sec24p_Bet1p_Bos1p_complex Pre budding complex forming for soluble proteins (PAS_chr3_0756_COPII_TransM_ERGL1B_sec_Sec12p_Sar1p_Sec23p_Sec24p_Bet1p_Bos1p_complex)
   H2O + GTP + PAS_chr3_0756_M8 → Phosphate + H+ + GDP + PAS_chr3_0756_M8_COP_coated  (endoplasmic reticulum)

13674. PAS_chr3_0756_M8_COPII_TransM_ERGL1B_sec_Sec12p_Sar1p_Shl23p_Lst1p_Bet1p_Bos1p_complex Pre budding complex forming for soluble proteins (PAS_chr3_0756_COPII_TransM_ERGL1B_sec_Sec12p_Sar1p_Shl23p_Lst1p_Bet1p_Bos1p_complex)
   H2O + GTP + PAS_chr3_0756_M8 → Phosphate + H+ + GDP + PAS_chr3_0756_M8_COP_coated  (endoplasmic reticulum)

13675. PAS chr3 0756 M9 ERAD misfold sec Kar2p complex (PAS_chr3_0756_misfold_ERAD_sec_Kar2p_complex)
   8 ATP + 8 H2O + PAS_chr3_0756_M9 → 8 ADP + 8 Phosphate + 8 H+ + PAS_chr3_0756_M9_misf  (endoplasmic reticulum)

13676. PAS chr3 0756 M9 ERAD2B (PAS_chr3_0756_ERAD2B)
   PAS_chr3_0756_M9_misf → PAS_chr3_0756_M9_misf_G1  (endoplasmic reticulum)

13677. PAS_chr3_0756_M9_ER demanosylation_s_ERAD3A_sec_Mns1p_complex (PAS_chr3_0756_ERAD3A_sec_Mns1p_complex)
   H2O + PAS_chr3_0756_M9_misf_G1 → D-Mannose + PAS_chr3_0756_M9_misf_G2  (endoplasmic reticulum)

13678. PAS_chr3_0756_M9_ERNG_FL_NG_Htm1p_Pdi1P complex ER demanosylation (PAS_chr3_0756_ERAD4A_sec_Mnl1p_Pdi1p_complex)
   H2O + PAS_chr3_0756_M9_misf_G2 → D-Mannose + PAS_chr3_0756_M9_misf_G3  (endoplasmic reticulum)

13679. PAS chr3 0756 M9 GPImisfoldII (PAS_chr3_0756_ERAD5B)
   PAS_chr3_0756_M9_misf_G3 → PAS_chr3_0756_M9_misf_G4  (endoplasmic reticulum)

13680. PAS_chr3_0756_M9_Survaliancecplx formation of misfoled protein_Yos9p_Hrd3p_Hrd1p_Usa1p_Der1p (PAS_chr3_0756_ERADL_sec_Ubc6p_Ubc7p_Yos9p_Hrd1p_Hrd3p_Der1p_Usa1p_complex)
   PAS_chr3_0756_M9_misf_G4 → PAS_chr3_0756_M9_misf_G5  (endoplasmic reticulum)

13681. PAS chr3 0756 M9 cycle accumulation (PAS_chr3_0756_cycle_accumulation)
   PAS_chr3_0756_M9_misf → PAS_chr3_0756_M9_misf2  (endoplasmic reticulum)

13682. PAS chr3 0756 M9 cycle accumulation sec acc kar2p complex (PAS_chr3_0756_cycle_accumulation_sec_acc_Kar2p_complex)
   80 ATP + 80 H2O + PAS_chr3_0756_M9_misf2 → 80 ADP + 80 Phosphate + 80 H+ + PAS_chr3_0756_M9_misfolding_acc  (endoplasmic reticulum)

13683. PAS_chr3_0761 folding into c (PAS_chr3_0761_folding_c)
   PAS_chr3_0761_peptide → PAS_chr3_0761_folding  (cytoplasm)

13684. PAS_chr3_0761 Misfolding (PAS_chr3_0761_misfold_c)
   PAS_chr3_0761_folding → PAS_chr3_0761_misfolding  (cytoplasm)

13685. PAS_chr3_0761 Misfolding (PAS_chr3_0761_degradation_misfolding_c)
   PAS_chr3_0761_misfolding → PAS_chr3_0761_subunit  (cytoplasm)

13686. r_PAS_chr3_0761_subunit_degradation
   1017 H2O + 1017 ATP + PAS_chr3_0761_subunit → 1017 H+ + 1017 Phosphate + 30 L-Glutamine + 48 L-Glutamate + 1017 ADP + 7 L-Methionine + 81 L-Serine + 55 L-Alanine + 43 L-Aspartate + 33 Glycine + 39 L-Asparagine + 40 L-Arginine + 8 L-Tryptophan + 28 L-Phenylalanine + 58 L-Lysine + 24 L-Tyrosine + 52 L-Threonine + 9 L-Cysteine + 73 L-Leucine + 16 L-Histidine + 52 L-Valine + 34 L-Proline + 54 L-Isoleucine  (cytoplasm)

13687. PAS_chr3_0763_Post_translation_PSTA_sec_RAC_complex
   PAS_chr3_0763_peptide → PAS_chr3_0763_translocate_1  (cytoplasm)

13688. PAS_chr3_0763_Post_translation_PSTA_sec_Ssa1_Ydj1_Snl1_complex
   H2O + ATP + PAS_chr3_0763_translocate_1 → H+ + Phosphate + ADP + PAS_chr3_0763_translocate_2  (cytoplasm)

13689. PAS_chr3_0763_Post_translation_PSTA_sec_SEC61SEC63C_complex
   PAS_chr3_0763_translocate_2 → PAS_chr3_0763_translocate_3  (cytoplasm)

13690. PAS_chr3_0769_Post_translation_PSTA_sec_RAC_complex
   PAS_chr3_0769_peptide → PAS_chr3_0769_translocate_1  (cytoplasm)

13691. PAS_chr3_0769_Post_translation_PSTA_sec_Ssa1_Ydj1_Snl1_complex
   H2O + ATP + PAS_chr3_0769_translocate_1 → H+ + Phosphate + ADP + PAS_chr3_0769_translocate_2  (cytoplasm)

13692. PAS_chr3_0769_Post_translation_PSTA_sec_SEC61SEC63C_complex
   PAS_chr3_0769_translocate_2 → PAS_chr3_0769_translocate_3  (cytoplasm)

13693. PAS_chr3_0769_OG_EROG_Pmt2p_Pmt5p_Pmt1p_Pmt6p_Pmt4p_complex ER O-glycosylation (PAS_chr3_0769_OG_EROG_sec_Pmt2p_Pmt5p_Pmt1p_Pmt6p_Pmt4p_complex)
   3 Dolichyl phosphate D-mannose + PAS_chr3_0769 → 3 Dolichyl phosphate + PAS_chr3_0769_OG_M1  (endoplasmic reticulum)

13694. PAS_chr3_0769_OG_M1_ERNG_NG_OSTC_complex ER N-glycosylation (PAS_chr3_0769_ERNG_NG_sec_OSTC_complex)
   (Glc)3(GlcNAc)2(Man)9(PP-Dol)1 + PAS_chr3_0769_OG_M1 → Dolichyl phosphate + PAS_chr3_0769_OG_M1_G3M9  (endoplasmic reticulum)

13695. PAS_chr3_0769_OG_M1_ERNG_FLI_NG_Cwh41p_complex ER Glycan trimming I (PAS_chr3_0769_ERNG_FLI_NG_sec_Cwh41p_complex)
   H2O + PAS_chr3_0769_OG_M1_G3M9 → D-Glucose + PAS_chr3_0769_OG_M1_G2M9  (endoplasmic reticulum)

13696. PAS_chr3_0769_OG_M1_ERNG_FLII_NG_Rot2p_complex ER Glycan trimming II (PAS_chr3_0769_ERNG_FLII_NG_sec_Rot2p_complex)
   H2O + PAS_chr3_0769_OG_M1_G2M9 → D-Glucose + PAS_chr3_0769_OG_M1_G1M9  (endoplasmic reticulum)

13697. PAS_chr3_0769_OG_M1_ERNG_FLIII_NG_Rot2p_complex ER Glycan trimming III (PAS_chr3_0769_ERNG_FLIII_NG_sec_Rot2p_complex)
   H2O + PAS_chr3_0769_OG_M1_G1M9 → D-Glucose + PAS_chr3_0769_OG_M1_M9  (endoplasmic reticulum)

13698. PAS_chr3_0769_OG_M1_ERNG_FLIV_NG_Mns1p_complex ER demanosylation I (PAS_chr3_0769_ERNG_FLIV_NG_sec_Mns1p_complex)
   H2O + PAS_chr3_0769_OG_M1_M9 → D-Mannose + PAS_chr3_0769_OG_M1_M8  (endoplasmic reticulum)

13699. PAS_chr3_0769_OG_M1_M8_s_COPII_normal_ERGL1A_sec_Sec12p_Sar1p_Sec23p_Sec24p_Erv29p_Bet1p_Bos1p_complex Pre budding complex forming for soluble proteins (PAS_chr3_0769_COPII_normal_ERGL1A_sec_Sec12p_Sar1p_Sec23p_Sec24p_Erv29p_Bet1p_Bos1p_complex)
   H2O + GTP + PAS_chr3_0769_OG_M1_M8 → Phosphate + H+ + GDP + PAS_chr3_0769_OG_M1_M8_COP_coated  (endoplasmic reticulum)

13700. PAS_chr3_0769_OG_M1_M8_s_COPII_normal_ERGL1A_sec_Sec12p_Sar1p_Shl23p_Lst1p_Erv29p_Bet1p_Bos1p_complex Pre budding complex forming for soluble proteins (PAS_chr3_0769_COPII_normal_ERGL1A_sec_Sec12p_Sar1p_Shl23p_Lst1p_Erv29p_Bet1p_Bos1p_complex)
   H2O + GTP + PAS_chr3_0769_OG_M1_M8 → Phosphate + H+ + GDP + PAS_chr3_0769_OG_M1_M8_COP_coated  (endoplasmic reticulum)

13701. PAS chr3 0769 OG M1 M9 ERAD misfold sec Kar2p complex (PAS_chr3_0769_misfold_ERAD_sec_Kar2p_complex)
   8 ATP + 8 H2O + PAS_chr3_0769_OG_M1_M9 → 8 ADP + 8 Phosphate + 8 H+ + PAS_chr3_0769_OG_M1_M9_misf  (endoplasmic reticulum)

13702. PAS chr3 0769 OG M1 M9 ERAD2B (PAS_chr3_0769_ERAD2B)
   PAS_chr3_0769_OG_M1_M9_misf → PAS_chr3_0769_OG_M1_M9_misf_G1  (endoplasmic reticulum)

13703. PAS_chr3_0769_OG_M1_M9_ER demanosylation_s_ERAD3A_sec_Mns1p_complex (PAS_chr3_0769_ERAD3A_sec_Mns1p_complex)
   H2O + PAS_chr3_0769_OG_M1_M9_misf_G1 → D-Mannose + PAS_chr3_0769_OG_M1_M9_misf_G2  (endoplasmic reticulum)

13704. PAS_chr3_0769_OG_M1_M9_ERNG_FL_NG_Htm1p_Pdi1P complex ER demanosylation (PAS_chr3_0769_ERAD4A_sec_Mnl1p_Pdi1p_complex)
   H2O + PAS_chr3_0769_OG_M1_M9_misf_G2 → D-Mannose + PAS_chr3_0769_OG_M1_M9_misf_G3  (endoplasmic reticulum)

13705. PAS chr3 0769 OG M1 M9 GPImisfoldII (PAS_chr3_0769_ERAD5B)
   PAS_chr3_0769_OG_M1_M9_misf_G3 → PAS_chr3_0769_OG_M1_M9_misf_G4  (endoplasmic reticulum)

13706. PAS_chr3_0769_OG_M1_M9_Survaliancecplx formation of misfoled protein_Yos9p_Hrd3p_Hrd1p_Usa1p_Der1p (PAS_chr3_0769_ERADL_sec_Ubc6p_Ubc7p_Yos9p_Hrd1p_Hrd3p_Der1p_Usa1p_complex)
   PAS_chr3_0769_OG_M1_M9_misf_G4 → PAS_chr3_0769_OG_M1_M9_misf_G5  (endoplasmic reticulum)

13707. PAS chr3 0769 OG M1 M9 cycle accumulation (PAS_chr3_0769_cycle_accumulation)
   PAS_chr3_0769_OG_M1_M9_misf → PAS_chr3_0769_OG_M1_M9_misf2  (endoplasmic reticulum)

13708. PAS chr3 0769 OG M1 M9 cycle accumulation sec acc kar2p complex (PAS_chr3_0769_cycle_accumulation_sec_acc_Kar2p_complex)
   80 ATP + 80 H2O + PAS_chr3_0769_OG_M1_M9_misf2 → 80 ADP + 80 Phosphate + 80 H+ + PAS_chr3_0769_OG_M1_M9_misfolding_acc  (endoplasmic reticulum)

13709. PAS_chr3_0770 folding into c (PAS_chr3_0770_folding_c)
   PAS_chr3_0770_peptide → PAS_chr3_0770_folding  (cytoplasm)

13710. PAS_chr3_0770 Misfolding (PAS_chr3_0770_misfold_c)
   PAS_chr3_0770_folding → PAS_chr3_0770_misfolding  (cytoplasm)

13711. PAS_chr3_0770 Misfolding (PAS_chr3_0770_degradation_misfolding_c)
   PAS_chr3_0770_misfolding → PAS_chr3_0770_subunit  (cytoplasm)

13712. r_PAS_chr3_0770_subunit_degradation
   1021 H2O + 1021 ATP + PAS_chr3_0770_subunit → 1021 H+ + 1021 Phosphate + 24 L-Glutamine + 44 L-Glutamate + 1021 ADP + 21 L-Methionine + 33 L-Serine + 65 L-Alanine + 52 L-Aspartate + 84 Glycine + 39 L-Asparagine + 23 L-Arginine + 5 L-Tryptophan + 29 L-Phenylalanine + 54 L-Lysine + 20 L-Tyrosine + 49 L-Threonine + 5 L-Cysteine + 63 L-Leucine + 12 L-Histidine + 71 L-Valine + 39 L-Proline + 55 L-Isoleucine  (cytoplasm)

13713. PAS_chr3_0781 folding into c (PAS_chr3_0781_folding_c)
   PAS_chr3_0781_peptide → PAS_chr3_0781_folding  (cytoplasm)

13714. PAS_chr3_0781 Misfolding (PAS_chr3_0781_misfold_c)
   PAS_chr3_0781_folding → PAS_chr3_0781_misfolding  (cytoplasm)

13715. PAS_chr3_0781 Misfolding (PAS_chr3_0781_degradation_misfolding_c)
   PAS_chr3_0781_misfolding → PAS_chr3_0781_subunit  (cytoplasm)

13716. r_PAS_chr3_0781_subunit_degradation
   913 H2O + 913 ATP + PAS_chr3_0781_subunit → 913 H+ + 913 Phosphate + 14 L-Glutamine + 46 L-Glutamate + 913 ADP + 14 L-Methionine + 46 L-Serine + 45 L-Alanine + 47 L-Aspartate + 43 Glycine + 45 L-Asparagine + 46 L-Arginine + 8 L-Tryptophan + 31 L-Phenylalanine + 34 L-Lysine + 29 L-Tyrosine + 36 L-Threonine + 9 L-Cysteine + 69 L-Leucine + 21 L-Histidine + 45 L-Valine + 31 L-Proline + 45 L-Isoleucine  (cytoplasm)

13717. PAS_chr3_0783 folding into c (PAS_chr3_0783_folding_c)
   PAS_chr3_0783_peptide → PAS_chr3_0783_folding  (cytoplasm)

13718. PAS_chr3_0783 Misfolding (PAS_chr3_0783_misfold_c)
   PAS_chr3_0783_folding → PAS_chr3_0783_misfolding  (cytoplasm)

13719. PAS_chr3_0783 Misfolding (PAS_chr3_0783_degradation_misfolding_c)
   PAS_chr3_0783_misfolding → PAS_chr3_0783_subunit  (cytoplasm)

13720. r_PAS_chr3_0783_subunit_degradation
   334 H2O + 334 ATP + PAS_chr3_0783_subunit → 334 H+ + 334 Phosphate + 3 L-Glutamine + 16 L-Glutamate + 334 ADP + 8 L-Methionine + 20 L-Serine + 13 L-Alanine + 17 L-Aspartate + 18 Glycine + 15 L-Asparagine + 4 L-Arginine + 3 L-Tryptophan + 12 L-Phenylalanine + 21 L-Lysine + 7 L-Tyrosine + 23 L-Threonine + 3 L-Cysteine + 21 L-Leucine + 11 L-Histidine + 16 L-Valine + 15 L-Proline + 12 L-Isoleucine  (cytoplasm)

13721. PAS_chr3_0788 folding into c (PAS_chr3_0788_folding_c)
   PAS_chr3_0788_peptide → PAS_chr3_0788_folding  (cytoplasm)

13722. PAS_chr3_0788 Misfolding (PAS_chr3_0788_misfold_c)
   PAS_chr3_0788_folding → PAS_chr3_0788_misfolding  (cytoplasm)

13723. PAS_chr3_0788 Misfolding (PAS_chr3_0788_degradation_misfolding_c)
   PAS_chr3_0788_misfolding → PAS_chr3_0788_subunit  (cytoplasm)

13724. r_PAS_chr3_0788_subunit_degradation
   291 H2O + 291 ATP + PAS_chr3_0788_subunit → 291 H+ + 291 Phosphate + 5 L-Glutamine + 12 L-Glutamate + 291 ADP + 7 L-Methionine + 20 L-Serine + 24 L-Alanine + 16 L-Aspartate + 20 Glycine + 5 L-Asparagine + 9 L-Arginine + L-Tryptophan + 10 L-Phenylalanine + 13 L-Lysine + 2 L-Tyrosine + 9 L-Threonine + 3 L-Cysteine + 20 L-Leucine + 14 L-Histidine + 12 L-Valine + 5 L-Proline + 18 L-Isoleucine  (cytoplasm)

13725. PAS_chr3_0821_Post_translation_PSTA_sec_RAC_complex
   PAS_chr3_0821_peptide → PAS_chr3_0821_translocate_1  (cytoplasm)

13726. PAS_chr3_0821_Post_translation_PSTA_sec_Ssa1_Ydj1_Snl1_complex
   H2O + ATP + PAS_chr3_0821_translocate_1 → H+ + Phosphate + ADP + PAS_chr3_0821_translocate_2  (cytoplasm)

13727. PAS_chr3_0821_Post_translation_PSTA_sec_SEC61SEC63C_complex
   PAS_chr3_0821_translocate_2 → PAS_chr3_0821_translocate_3  (cytoplasm)

13728. PAS_chr3_0822_Post_translation_PSTA_sec_RAC_complex
   PAS_chr3_0822_peptide → PAS_chr3_0822_translocate_1  (cytoplasm)

13729. PAS_chr3_0822_Post_translation_PSTA_sec_Ssa1_Ydj1_Snl1_complex
   H2O + ATP + PAS_chr3_0822_translocate_1 → H+ + Phosphate + ADP + PAS_chr3_0822_translocate_2  (cytoplasm)

13730. PAS_chr3_0822_Post_translation_PSTA_sec_SEC61SEC63C_complex
   PAS_chr3_0822_translocate_2 → PAS_chr3_0822_translocate_3  (cytoplasm)

13731. PAS_chr3_0822_ERNG_NG_OSTC_complex ER N-glycosylation (PAS_chr3_0822_ERNG_NG_sec_OSTC_complex)
   3 (Glc)3(GlcNAc)2(Man)9(PP-Dol)1 + PAS_chr3_0822 → 3 Dolichyl phosphate + PAS_chr3_0822_G3M9  (endoplasmic reticulum)

13732. PAS_chr3_0822_ERNG_FLI_NG_Cwh41p_complex ER Glycan trimming I (PAS_chr3_0822_ERNG_FLI_NG_sec_Cwh41p_complex)
   3 H2O + PAS_chr3_0822_G3M9 → 3 D-Glucose + PAS_chr3_0822_G2M9  (endoplasmic reticulum)

13733. PAS_chr3_0822_ERNG_FLII_NG_Rot2p_complex ER Glycan trimming II (PAS_chr3_0822_ERNG_FLII_NG_sec_Rot2p_complex)
   3 H2O + PAS_chr3_0822_G2M9 → 3 D-Glucose + PAS_chr3_0822_G1M9  (endoplasmic reticulum)

13734. PAS_chr3_0822_ERNG_FLIII_NG_Rot2p_complex ER Glycan trimming III (PAS_chr3_0822_ERNG_FLIII_NG_sec_Rot2p_complex)
   3 H2O + PAS_chr3_0822_G1M9 → 3 D-Glucose + PAS_chr3_0822_M9  (endoplasmic reticulum)

13735. PAS_chr3_0822_ERNG_FLIV_NG_Mns1p_complex ER demanosylation I (PAS_chr3_0822_ERNG_FLIV_NG_sec_Mns1p_complex)
   3 H2O + PAS_chr3_0822_M9 → 3 D-Mannose + PAS_chr3_0822_M8  (endoplasmic reticulum)

13736. PAS_chr3_0822_M8_COPII_TransM_ERGL1B_sec_Sec12p_Sar1p_Sec23p_Sec24p_Bet1p_Bos1p_complex Pre budding complex forming for soluble proteins (PAS_chr3_0822_COPII_TransM_ERGL1B_sec_Sec12p_Sar1p_Sec23p_Sec24p_Bet1p_Bos1p_complex)
   H2O + GTP + PAS_chr3_0822_M8 → Phosphate + H+ + GDP + PAS_chr3_0822_M8_COP_coated  (endoplasmic reticulum)

13737. PAS_chr3_0822_M8_COPII_TransM_ERGL1B_sec_Sec12p_Sar1p_Shl23p_Lst1p_Bet1p_Bos1p_complex Pre budding complex forming for soluble proteins (PAS_chr3_0822_COPII_TransM_ERGL1B_sec_Sec12p_Sar1p_Shl23p_Lst1p_Bet1p_Bos1p_complex)
   H2O + GTP + PAS_chr3_0822_M8 → Phosphate + H+ + GDP + PAS_chr3_0822_M8_COP_coated  (endoplasmic reticulum)

13738. PAS chr3 0822 M9 ERAD misfold sec Kar2p complex (PAS_chr3_0822_misfold_ERAD_sec_Kar2p_complex)
   22 ATP + 22 H2O + PAS_chr3_0822_M9 → 22 ADP + 22 Phosphate + 22 H+ + PAS_chr3_0822_M9_misf  (endoplasmic reticulum)

13739. PAS chr3 0822 M9 ERAD2B (PAS_chr3_0822_ERAD2B)
   PAS_chr3_0822_M9_misf → PAS_chr3_0822_M9_misf_G1  (endoplasmic reticulum)

13740. PAS_chr3_0822_M9_ER demanosylation_s_ERAD3A_sec_Mns1p_complex (PAS_chr3_0822_ERAD3A_sec_Mns1p_complex)
   3 H2O + PAS_chr3_0822_M9_misf_G1 → 3 D-Mannose + PAS_chr3_0822_M9_misf_G2  (endoplasmic reticulum)

13741. PAS_chr3_0822_M9_ERNG_FL_NG_Htm1p_Pdi1P complex ER demanosylation (PAS_chr3_0822_ERAD4A_sec_Mnl1p_Pdi1p_complex)
   3 H2O + PAS_chr3_0822_M9_misf_G2 → 3 D-Mannose + PAS_chr3_0822_M9_misf_G3  (endoplasmic reticulum)

13742. PAS chr3 0822 M9 GPImisfoldII (PAS_chr3_0822_ERAD5B)
   PAS_chr3_0822_M9_misf_G3 → PAS_chr3_0822_M9_misf_G4  (endoplasmic reticulum)

13743. PAS_chr3_0822_M9_Survaliancecplx formation of misfoled protein_Yos9p_Hrd3p_Hrd1p_Usa1p_Der1p (PAS_chr3_0822_ERADL_sec_Ubc6p_Ubc7p_Yos9p_Hrd1p_Hrd3p_Der1p_Usa1p_complex)
   PAS_chr3_0822_M9_misf_G4 → PAS_chr3_0822_M9_misf_G5  (endoplasmic reticulum)

13744. PAS chr3 0822 M9 cycle accumulation (PAS_chr3_0822_cycle_accumulation)
   PAS_chr3_0822_M9_misf → PAS_chr3_0822_M9_misf2  (endoplasmic reticulum)

13745. PAS chr3 0822 M9 cycle accumulation sec acc kar2p complex (PAS_chr3_0822_cycle_accumulation_sec_acc_Kar2p_complex)
   220 ATP + 220 H2O + PAS_chr3_0822_M9_misf2 → 220 ADP + 220 Phosphate + 220 H+ + PAS_chr3_0822_M9_misfolding_acc  (endoplasmic reticulum)

13746. PAS_chr3_0826 folding into c (PAS_chr3_0826_folding_c)
   PAS_chr3_0826_peptide → PAS_chr3_0826_folding  (cytoplasm)

13747. PAS_chr3_0826 Misfolding (PAS_chr3_0826_misfold_c)
   PAS_chr3_0826_folding → PAS_chr3_0826_misfolding  (cytoplasm)

13748. PAS_chr3_0826 Misfolding (PAS_chr3_0826_degradation_misfolding_c)
   PAS_chr3_0826_misfolding → PAS_chr3_0826_subunit  (cytoplasm)

13749. r_PAS_chr3_0826_subunit_degradation
   322 H2O + 322 ATP + PAS_chr3_0826_subunit → 322 H+ + 322 Phosphate + 8 L-Glutamine + 20 L-Glutamate + 322 ADP + 3 L-Methionine + 13 L-Serine + 24 L-Alanine + 20 L-Aspartate + 13 Glycine + 11 L-Asparagine + 14 L-Arginine + 5 L-Tryptophan + 4 L-Phenylalanine + 23 L-Lysine + 8 L-Tyrosine + 10 L-Threonine + 28 L-Leucine + 5 L-Histidine + 13 L-Valine + 12 L-Proline + 15 L-Isoleucine  (cytoplasm)

13750. PAS_chr3_0832 folding into c (PAS_chr3_0832_folding_c)
   PAS_chr3_0832_peptide → PAS_chr3_0832_folding  (cytoplasm)

13751. PAS_chr3_0832 Misfolding (PAS_chr3_0832_misfold_c)
   PAS_chr3_0832_folding → PAS_chr3_0832_misfolding  (cytoplasm)

13752. PAS_chr3_0832 Misfolding (PAS_chr3_0832_degradation_misfolding_c)
   PAS_chr3_0832_misfolding → PAS_chr3_0832_subunit  (cytoplasm)

13753. r_PAS_chr3_0832_subunit_degradation
   919 H2O + 919 ATP + PAS_chr3_0832_subunit → 919 H+ + 919 Phosphate + 28 L-Glutamine + 45 L-Glutamate + 919 ADP + 13 L-Methionine + 39 L-Serine + 61 L-Alanine + 36 L-Aspartate + 58 Glycine + 28 L-Asparagine + 34 L-Arginine + 9 L-Tryptophan + 30 L-Phenylalanine + 41 L-Lysine + 37 L-Tyrosine + 37 L-Threonine + 9 L-Cysteine + 57 L-Leucine + 19 L-Histidine + 52 L-Valine + 36 L-Proline + 39 L-Isoleucine  (cytoplasm)

13754. PAS_chr3_0834 folding into c (PAS_chr3_0834_folding_c)
   PAS_chr3_0834_peptide → PAS_chr3_0834_folding  (cytoplasm)

13755. PAS_chr3_0834 Misfolding (PAS_chr3_0834_misfold_c)
   PAS_chr3_0834_folding → PAS_chr3_0834_misfolding  (cytoplasm)

13756. PAS_chr3_0834 Misfolding (PAS_chr3_0834_degradation_misfolding_c)
   PAS_chr3_0834_misfolding → PAS_chr3_0834_subunit  (cytoplasm)

13757. r_PAS_chr3_0834_subunit_degradation
   919 H2O + 919 ATP + PAS_chr3_0834_subunit → 919 H+ + 919 Phosphate + 28 L-Glutamine + 49 L-Glutamate + 919 ADP + 12 L-Methionine + 39 L-Serine + 67 L-Alanine + 33 L-Aspartate + 59 Glycine + 31 L-Asparagine + 32 L-Arginine + 9 L-Tryptophan + 31 L-Phenylalanine + 40 L-Lysine + 37 L-Tyrosine + 32 L-Threonine + 9 L-Cysteine + 59 L-Leucine + 18 L-Histidine + 51 L-Valine + 35 L-Proline + 37 L-Isoleucine  (cytoplasm)

13758. PAS_chr3_0841 folding into c (PAS_chr3_0841_folding_c)
   PAS_chr3_0841_peptide → PAS_chr3_0841_folding  (cytoplasm)

13759. PAS_chr3_0841 Misfolding (PAS_chr3_0841_misfold_c)
   PAS_chr3_0841_folding → PAS_chr3_0841_misfolding  (cytoplasm)

13760. PAS_chr3_0841 Misfolding (PAS_chr3_0841_degradation_misfolding_c)
   PAS_chr3_0841_misfolding → PAS_chr3_0841_subunit  (cytoplasm)

13761. r_PAS_chr3_0841_subunit_degradation
   790 H2O + 790 ATP + PAS_chr3_0841_subunit → 790 H+ + 790 Phosphate + 14 L-Glutamine + 43 L-Glutamate + 790 ADP + 4 L-Methionine + 49 L-Serine + 57 L-Alanine + 43 L-Aspartate + 54 Glycine + 21 L-Asparagine + 13 L-Arginine + 3 L-Tryptophan + 21 L-Phenylalanine + 55 L-Lysine + 15 L-Tyrosine + 36 L-Threonine + 2 L-Cysteine + 70 L-Leucine + 14 L-Histidine + 39 L-Valine + 16 L-Proline + 40 L-Isoleucine  (cytoplasm)

13762. PAS_chr3_0842 folding into c (PAS_chr3_0842_folding_c)
   PAS_chr3_0842_peptide → PAS_chr3_0842_folding  (cytoplasm)

13763. PAS_chr3_0842 Misfolding (PAS_chr3_0842_misfold_c)
   PAS_chr3_0842_folding → PAS_chr3_0842_misfolding  (cytoplasm)

13764. PAS_chr3_0842 Misfolding (PAS_chr3_0842_degradation_misfolding_c)
   PAS_chr3_0842_misfolding → PAS_chr3_0842_subunit  (cytoplasm)

13765. r_PAS_chr3_0842_subunit_degradation
   718 H2O + 718 ATP + PAS_chr3_0842_subunit → 718 H+ + 718 Phosphate + 16 L-Glutamine + 35 L-Glutamate + 718 ADP + 8 L-Methionine + 39 L-Serine + 46 L-Alanine + 34 L-Aspartate + 32 Glycine + 24 L-Asparagine + 13 L-Arginine + 6 L-Tryptophan + 23 L-Phenylalanine + 39 L-Lysine + 23 L-Tyrosine + 32 L-Threonine + 9 L-Cysteine + 53 L-Leucine + 19 L-Histidine + 35 L-Valine + 23 L-Proline + 45 L-Isoleucine  (cytoplasm)

13766. PAS_chr3_0843 folding into c (PAS_chr3_0843_folding_c)
   PAS_chr3_0843_peptide → PAS_chr3_0843_folding  (cytoplasm)

13767. PAS_chr3_0843 Misfolding (PAS_chr3_0843_misfold_c)
   PAS_chr3_0843_folding → PAS_chr3_0843_misfolding  (cytoplasm)

13768. PAS_chr3_0843 Misfolding (PAS_chr3_0843_degradation_misfolding_c)
   PAS_chr3_0843_misfolding → PAS_chr3_0843_subunit  (cytoplasm)

13769. r_PAS_chr3_0843_subunit_degradation
   728 H2O + 728 ATP + PAS_chr3_0843_subunit → 728 H+ + 728 Phosphate + 17 L-Glutamine + 34 L-Glutamate + 728 ADP + 12 L-Methionine + 29 L-Serine + 56 L-Alanine + 33 L-Aspartate + 49 Glycine + 29 L-Asparagine + 24 L-Arginine + L-Tryptophan + 20 L-Phenylalanine + 30 L-Lysine + 17 L-Tyrosine + 42 L-Threonine + 5 L-Cysteine + 36 L-Leucine + 12 L-Histidine + 54 L-Valine + 21 L-Proline + 40 L-Isoleucine  (cytoplasm)

13770. PAS_chr3_0859_Post_translation_PSTA_sec_RAC_complex
   PAS_chr3_0859_peptide → PAS_chr3_0859_translocate_1  (cytoplasm)

13771. PAS_chr3_0859_Post_translation_PSTA_sec_Ssa1_Ydj1_Snl1_complex
   H2O + ATP + PAS_chr3_0859_translocate_1 → H+ + Phosphate + ADP + PAS_chr3_0859_translocate_2  (cytoplasm)

13772. PAS_chr3_0859_Post_translation_PSTA_sec_SEC61SEC63C_complex
   PAS_chr3_0859_translocate_2 → PAS_chr3_0859_translocate_3  (cytoplasm)

13773. PAS_chr3_0867 folding into c (PAS_chr3_0867_folding_c)
   PAS_chr3_0867_peptide → PAS_chr3_0867_folding  (cytoplasm)

13774. PAS_chr3_0867 Misfolding (PAS_chr3_0867_misfold_c)
   PAS_chr3_0867_folding → PAS_chr3_0867_misfolding  (cytoplasm)

13775. PAS_chr3_0867 Misfolding (PAS_chr3_0867_degradation_misfolding_c)
   PAS_chr3_0867_misfolding → PAS_chr3_0867_subunit  (cytoplasm)

13776. r_PAS_chr3_0867_subunit_degradation
   388 H2O + 388 ATP + PAS_chr3_0867_subunit → 388 H+ + 388 Phosphate + 10 L-Glutamine + 11 L-Glutamate + 388 ADP + 5 L-Methionine + 31 L-Serine + 18 L-Alanine + 19 L-Aspartate + 25 Glycine + 16 L-Asparagine + 3 L-Arginine + 4 L-Tryptophan + 21 L-Phenylalanine + 24 L-Lysine + 18 L-Tyrosine + 16 L-Threonine + 2 L-Cysteine + 26 L-Leucine + 9 L-Histidine + 15 L-Valine + 15 L-Proline + 12 L-Isoleucine  (cytoplasm)

13777. PAS_chr3_0870 folding into c (PAS_chr3_0870_folding_c)
   PAS_chr3_0870_peptide → PAS_chr3_0870_folding  (cytoplasm)

13778. PAS_chr3_0870 Misfolding (PAS_chr3_0870_misfold_c)
   PAS_chr3_0870_folding → PAS_chr3_0870_misfolding  (cytoplasm)

13779. PAS_chr3_0870 Misfolding (PAS_chr3_0870_degradation_misfolding_c)
   PAS_chr3_0870_misfolding → PAS_chr3_0870_subunit  (cytoplasm)

13780. r_PAS_chr3_0870_subunit_degradation
   473 H2O + 473 ATP + PAS_chr3_0870_subunit → 473 H+ + 473 Phosphate + 5 L-Glutamine + 25 L-Glutamate + 473 ADP + 7 L-Methionine + 20 L-Serine + 22 L-Alanine + 19 L-Aspartate + 28 Glycine + 18 L-Asparagine + 11 L-Arginine + 4 L-Tryptophan + 11 L-Phenylalanine + 29 L-Lysine + 11 L-Tyrosine + 19 L-Threonine + 5 L-Cysteine + 31 L-Leucine + 6 L-Histidine + 41 L-Valine + 23 L-Proline + 30 L-Isoleucine  (cytoplasm)

13781. PAS_chr3_0876 folding into c (PAS_chr3_0876_folding_c)
   PAS_chr3_0876_peptide → PAS_chr3_0876_folding  (cytoplasm)

13782. PAS_chr3_0876 Misfolding (PAS_chr3_0876_misfold_c)
   PAS_chr3_0876_folding → PAS_chr3_0876_misfolding  (cytoplasm)

13783. PAS_chr3_0876 Misfolding (PAS_chr3_0876_degradation_misfolding_c)
   PAS_chr3_0876_misfolding → PAS_chr3_0876_subunit  (cytoplasm)

13784. r_PAS_chr3_0876_subunit_degradation
   499 H2O + 499 ATP + PAS_chr3_0876_subunit → 499 H+ + 499 Phosphate + 14 L-Glutamine + 22 L-Glutamate + 499 ADP + 6 L-Methionine + 25 L-Serine + 30 L-Alanine + 27 L-Aspartate + 30 Glycine + 7 L-Asparagine + 13 L-Arginine + 4 L-Tryptophan + 13 L-Phenylalanine + 29 L-Lysine + 15 L-Tyrosine + 27 L-Threonine + 5 L-Cysteine + 34 L-Leucine + 14 L-Histidine + 29 L-Valine + 15 L-Proline + 26 L-Isoleucine  (cytoplasm)

13785. PAS_chr3_0881 folding into c (PAS_chr3_0881_folding_c)
   PAS_chr3_0881_peptide → PAS_chr3_0881_folding  (cytoplasm)

13786. PAS_chr3_0881 Misfolding (PAS_chr3_0881_misfold_c)
   PAS_chr3_0881_folding → PAS_chr3_0881_misfolding  (cytoplasm)

13787. PAS_chr3_0881 Misfolding (PAS_chr3_0881_degradation_misfolding_c)
   PAS_chr3_0881_misfolding → PAS_chr3_0881_subunit  (cytoplasm)

13788. r_PAS_chr3_0881_subunit_degradation
   535 H2O + 535 ATP + PAS_chr3_0881_subunit → 535 H+ + 535 Phosphate + 21 L-Glutamine + 32 L-Glutamate + 535 ADP + 8 L-Methionine + 31 L-Serine + 24 L-Alanine + 30 L-Aspartate + 21 Glycine + 12 L-Asparagine + 32 L-Arginine + 12 L-Phenylalanine + 23 L-Lysine + 10 L-Tyrosine + 20 L-Threonine + 46 L-Leucine + 5 L-Histidine + 29 L-Valine + 20 L-Proline + 37 L-Isoleucine  (cytoplasm)

13789. PAS_chr3_0882_Post_translation_PSTA_sec_RAC_complex
   PAS_chr3_0882_peptide → PAS_chr3_0882_translocate_1  (cytoplasm)

13790. PAS_chr3_0882_Post_translation_PSTA_sec_Ssa1_Ydj1_Snl1_complex
   H2O + ATP + PAS_chr3_0882_translocate_1 → H+ + Phosphate + ADP + PAS_chr3_0882_translocate_2  (cytoplasm)

13791. PAS_chr3_0882_Post_translation_PSTA_sec_SEC61SEC63C_complex
   PAS_chr3_0882_translocate_2 → PAS_chr3_0882_translocate_3  (cytoplasm)

13792. PAS_chr3_0882_ERNG_NG_OSTC_complex ER N-glycosylation (PAS_chr3_0882_ERNG_NG_sec_OSTC_complex)
   2 (Glc)3(GlcNAc)2(Man)9(PP-Dol)1 + PAS_chr3_0882 → 2 Dolichyl phosphate + PAS_chr3_0882_G3M9  (endoplasmic reticulum)

13793. PAS_chr3_0882_ERNG_FLI_NG_Cwh41p_complex ER Glycan trimming I (PAS_chr3_0882_ERNG_FLI_NG_sec_Cwh41p_complex)
   2 H2O + PAS_chr3_0882_G3M9 → 2 D-Glucose + PAS_chr3_0882_G2M9  (endoplasmic reticulum)

13794. PAS_chr3_0882_ERNG_FLII_NG_Rot2p_complex ER Glycan trimming II (PAS_chr3_0882_ERNG_FLII_NG_sec_Rot2p_complex)
   2 H2O + PAS_chr3_0882_G2M9 → 2 D-Glucose + PAS_chr3_0882_G1M9  (endoplasmic reticulum)

13795. PAS_chr3_0882_ERNG_FLIII_NG_Rot2p_complex ER Glycan trimming III (PAS_chr3_0882_ERNG_FLIII_NG_sec_Rot2p_complex)
   2 H2O + PAS_chr3_0882_G1M9 → 2 D-Glucose + PAS_chr3_0882_M9  (endoplasmic reticulum)

13796. PAS_chr3_0882_ERNG_FLIV_NG_Mns1p_complex ER demanosylation I (PAS_chr3_0882_ERNG_FLIV_NG_sec_Mns1p_complex)
   2 H2O + PAS_chr3_0882_M9 → 2 D-Mannose + PAS_chr3_0882_M8  (endoplasmic reticulum)

13797. PAS_chr3_0882_M8_COPII_TransM_ERGL1B_sec_Sec12p_Sar1p_Sec23p_Sec24p_Bet1p_Bos1p_complex Pre budding complex forming for soluble proteins (PAS_chr3_0882_COPII_TransM_ERGL1B_sec_Sec12p_Sar1p_Sec23p_Sec24p_Bet1p_Bos1p_complex)
   H2O + GTP + PAS_chr3_0882_M8 → Phosphate + H+ + GDP + PAS_chr3_0882_M8_COP_coated  (endoplasmic reticulum)

13798. PAS_chr3_0882_M8_COPII_TransM_ERGL1B_sec_Sec12p_Sar1p_Shl23p_Lst1p_Bet1p_Bos1p_complex Pre budding complex forming for soluble proteins (PAS_chr3_0882_COPII_TransM_ERGL1B_sec_Sec12p_Sar1p_Shl23p_Lst1p_Bet1p_Bos1p_complex)
   H2O + GTP + PAS_chr3_0882_M8 → Phosphate + H+ + GDP + PAS_chr3_0882_M8_COP_coated  (endoplasmic reticulum)

13799. PAS chr3 0882 M9 ERAD misfold sec Kar2p complex (PAS_chr3_0882_misfold_ERAD_sec_Kar2p_complex)
   12 ATP + 12 H2O + PAS_chr3_0882_M9 → 12 ADP + 12 Phosphate + 12 H+ + PAS_chr3_0882_M9_misf  (endoplasmic reticulum)

13800. PAS chr3 0882 M9 ERAD2B (PAS_chr3_0882_ERAD2B)
   PAS_chr3_0882_M9_misf → PAS_chr3_0882_M9_misf_G1  (endoplasmic reticulum)

13801. PAS_chr3_0882_M9_ER demanosylation_s_ERAD3A_sec_Mns1p_complex (PAS_chr3_0882_ERAD3A_sec_Mns1p_complex)
   2 H2O + PAS_chr3_0882_M9_misf_G1 → 2 D-Mannose + PAS_chr3_0882_M9_misf_G2  (endoplasmic reticulum)

13802. PAS_chr3_0882_M9_ERNG_FL_NG_Htm1p_Pdi1P complex ER demanosylation (PAS_chr3_0882_ERAD4A_sec_Mnl1p_Pdi1p_complex)
   2 H2O + PAS_chr3_0882_M9_misf_G2 → 2 D-Mannose + PAS_chr3_0882_M9_misf_G3  (endoplasmic reticulum)

13803. PAS chr3 0882 M9 GPImisfoldII (PAS_chr3_0882_ERAD5B)
   PAS_chr3_0882_M9_misf_G3 → PAS_chr3_0882_M9_misf_G4  (endoplasmic reticulum)

13804. PAS chr3 0882 M9 sec Ubc6p Ubc7p Hrd1p Hrd3p Der1p complex (PAS_chr3_0882_ERADM_sec_Ubc6p_Ubc7p_Hrd1p_Hrd3p_Der1p_complex)
   PAS_chr3_0882_M9_misf_G4 → PAS_chr3_0882_M9_misf_G5  (endoplasmic reticulum)

13805. PAS chr3 0882 M9 ERADM2 sec Ubc6p Ubc7p Doa10p complex (PAS_chr3_0882_ERADM2_sec_Ubc6p_Ubc7p_Doa10p_complex)
   PAS_chr3_0882_M9_misf_G4 → PAS_chr3_0882_M9_misf_G5  (endoplasmic reticulum)

13806. PAS chr3 0882 M9 cycle accumulation (PAS_chr3_0882_cycle_accumulation)
   PAS_chr3_0882_M9_misf → PAS_chr3_0882_M9_misf2  (endoplasmic reticulum)

13807. PAS chr3 0882 M9 cycle accumulation sec acc kar2p complex (PAS_chr3_0882_cycle_accumulation_sec_acc_Kar2p_complex)
   120 ATP + 120 H2O + PAS_chr3_0882_M9_misf2 → 120 ADP + 120 Phosphate + 120 H+ + PAS_chr3_0882_M9_misfolding_acc  (endoplasmic reticulum)

13808. PAS_chr3_0887 folding into c (PAS_chr3_0887_folding_c)
   PAS_chr3_0887_peptide → PAS_chr3_0887_folding  (cytoplasm)

13809. PAS_chr3_0887 Misfolding (PAS_chr3_0887_misfold_c)
   PAS_chr3_0887_folding → PAS_chr3_0887_misfolding  (cytoplasm)

13810. PAS_chr3_0887 Misfolding (PAS_chr3_0887_degradation_misfolding_c)
   PAS_chr3_0887_misfolding → PAS_chr3_0887_subunit  (cytoplasm)

13811. r_PAS_chr3_0887_subunit_degradation
   271 H2O + 271 ATP + PAS_chr3_0887_subunit → 271 H+ + 271 Phosphate + 9 L-Glutamine + 20 L-Glutamate + 271 ADP + 3 L-Methionine + 10 L-Serine + 17 L-Alanine + 13 L-Aspartate + 9 Glycine + 8 L-Asparagine + 10 L-Arginine + 3 L-Tryptophan + 7 L-Phenylalanine + 19 L-Lysine + 8 L-Tyrosine + 10 L-Threonine + 2 L-Cysteine + 17 L-Leucine + 4 L-Histidine + 11 L-Valine + 8 L-Proline + 22 L-Isoleucine  (cytoplasm)

13812. PAS_chr3_0890 folding into c (PAS_chr3_0890_folding_c)
   PAS_chr3_0890_peptide → PAS_chr3_0890_folding  (cytoplasm)

13813. PAS_chr3_0890 Misfolding (PAS_chr3_0890_misfold_c)
   PAS_chr3_0890_folding → PAS_chr3_0890_misfolding  (cytoplasm)

13814. PAS_chr3_0890 Misfolding (PAS_chr3_0890_degradation_misfolding_c)
   PAS_chr3_0890_misfolding → PAS_chr3_0890_subunit  (cytoplasm)

13815. r_PAS_chr3_0890_subunit_degradation
   578 H2O + 578 ATP + PAS_chr3_0890_subunit → 578 H+ + 578 Phosphate + 15 L-Glutamine + 27 L-Glutamate + 578 ADP + 12 L-Methionine + 26 L-Serine + 41 L-Alanine + 29 L-Aspartate + 35 Glycine + 16 L-Asparagine + 14 L-Arginine + 4 L-Tryptophan + 19 L-Phenylalanine + 28 L-Lysine + 12 L-Tyrosine + 21 L-Threonine + 10 L-Cysteine + 39 L-Leucine + 13 L-Histidine + 39 L-Valine + 14 L-Proline + 32 L-Isoleucine  (cytoplasm)

13816. PAS_chr3_0891_Post_translation_PSTA_sec_RAC_complex
   PAS_chr3_0891_peptide → PAS_chr3_0891_translocate_1  (cytoplasm)

13817. PAS_chr3_0891_Post_translation_PSTA_sec_Ssa1_Ydj1_Snl1_complex
   H2O + ATP + PAS_chr3_0891_translocate_1 → H+ + Phosphate + ADP + PAS_chr3_0891_translocate_2  (cytoplasm)

13818. PAS_chr3_0891_Post_translation_PSTA_sec_SEC61SEC63C_complex
   PAS_chr3_0891_translocate_2 → PAS_chr3_0891_translocate_3  (cytoplasm)

13819. PAS_chr3_0899 folding into c (PAS_chr3_0899_folding_c)
   PAS_chr3_0899_peptide → PAS_chr3_0899_folding  (cytoplasm)

13820. PAS_chr3_0899 Misfolding (PAS_chr3_0899_misfold_c)
   PAS_chr3_0899_folding → PAS_chr3_0899_misfolding  (cytoplasm)

13821. PAS_chr3_0899 Misfolding (PAS_chr3_0899_degradation_misfolding_c)
   PAS_chr3_0899_misfolding → PAS_chr3_0899_subunit  (cytoplasm)